SRR9222247.asm1 (Gibbons-Lab/2021_microbiome_course_data): PHAs Metabolism
Organism: an organism or community that the file does not name
22 reactions and 1 gene.
The model file names no subsystems; reactions are grouped by the subsystem or pathway that their identifiers have in BiGG, VMH, KEGG or MetaCyc, so a group may be only a fragment of its pathway.

- (R)-3-Hydroxyoctanoyl-[acyl-carrier protein] + Coenzyme A <-> Acyl carrier protein + (R)-Hydroxyoctanoyl-CoA in the cytosol. 3 Hydroxyacyl ACPCoA Transacylase, no gene assigned. MetaNetX MNXR94875.
- (R)-Hydroxyoctanoyl-CoA <-> H2O + Trans-Oct-2-enoyl-CoA in the cytosol. 3 hydroxyacyl Coa dehydratase   3R  3 hydroxyoctanoyl CoA, no gene assigned.
- 3-Oxooctanoyl-CoA + H+ + Nicotinamide adenine dinucleotide phosphate - reduced <-> (R)-Hydroxyoctanoyl-CoA + Nicotinamide adenine dinucleotide phosphate in the cytosol. 3R  3 Hydroxyacyl CoANADP oxidoreductase (EC 1.1.1.36), encoded by k79_115_44. MetaNetX MNXR104024.
- 3-Oxodecanoyl-CoA + H+ + Nicotinamide adenine dinucleotide phosphate - reduced <-> (R)-Hydroxydecanoyl-CoA + Nicotinamide adenine dinucleotide phosphate in the cytosol. 3R  3 Hydroxyacyl CoANADP oxidoreductase (EC 1.1.1.36), encoded by k79_115_44. MetaNetX MNXR104020.
- 3-Oxododecanoyl-CoA + H+ + Nicotinamide adenine dinucleotide phosphate - reduced <-> (R)-3-Hydroxydodecanoyl-CoA + Nicotinamide adenine dinucleotide phosphate in the cytosol. R  Hydroxyacyl CoANADP oxidoreductase, encoded by k79_115_44. Rhea 45848, 45849; MetaNetX MNXR104021.
- 3 oxo 5Z dodedecenyl CoA + H+ + Nicotinamide adenine dinucleotide phosphate - reduced <-> (R)-Hydroxydodecanoyl-5-en-CoA + Nicotinamide adenine dinucleotide phosphate in the cytosol. R  Hydroxyacyl CoANADP oxidoreductase, encoded by k79_115_44.
- 3 oxo 6Z dodedecenyl CoA + H+ + Nicotinamide adenine dinucleotide phosphate - reduced <-> 3 hydroxy 6Z dodedecenyl CoA + Nicotinamide adenine dinucleotide phosphate in the cytosol. R  Hydroxyacyl CoANADP oxidoreductase, encoded by k79_115_44.
- 3-Oxotetradecanoyl-CoA + H+ + Nicotinamide adenine dinucleotide phosphate - reduced <-> (R)-3-hydroxytetradecanoyl-coa + Nicotinamide adenine dinucleotide phosphate in the cytosol. 3R  3 Hydroxyacyl CoANADP oxidoreductase (EC 1.1.1.36), encoded by k79_115_44. MetaNetX MNXR104022.
- 3 oxo 5Z tetradecenyl CoA + H+ + Nicotinamide adenine dinucleotide phosphate - reduced <-> 3 hydroxy 5Z tetradecenyl CoA + Nicotinamide adenine dinucleotide phosphate in the cytosol. R  Hydroxyacyl CoANADP oxidoreductase, encoded by k79_115_44.
- 3 oxo 7Z tetradecenyl CoA + H+ + Nicotinamide adenine dinucleotide phosphate - reduced <-> (R)-3-hydroxy-cis-myristol-7-eoyl-CoA + Nicotinamide adenine dinucleotide phosphate in the cytosol. R  Hydroxyacyl CoANADP oxidoreductase, encoded by k79_115_44.
- 3 oxo 5Z 8Z tetradec dienyl CoA + H+ + Nicotinamide adenine dinucleotide phosphate - reduced <-> 3 hydroxy 5Z 8Z tetradecedienyl CoA + Nicotinamide adenine dinucleotide phosphate in the cytosol. R  Hydroxyacyl CoANADP oxidoreductase, encoded by k79_115_44.
- 3-Oxohexanoyl-CoA + H+ + Nicotinamide adenine dinucleotide phosphate - reduced <-> (R)-Hydroxyhexanoyl-CoA + Nicotinamide adenine dinucleotide phosphate in the cytosol. 3R  3 Hydroxyacyl CoANADP oxidoreductase (EC 1.1.1.36), encoded by k79_115_44. MetaNetX MNXR104023.
- 3 oxoheptanoyl CoA + H+ + Nicotinamide adenine dinucleotide phosphate - reduced <-> 3 Hydroxyheptanoyl CoA + Nicotinamide adenine dinucleotide phosphate in the cytosol. 3R  3 Hydroxyacyl CoANADP oxidoreductase, encoded by k79_115_44.
- 3 Oxononanoyl CoA + H+ + Nicotinamide adenine dinucleotide phosphate - reduced <-> 3 Hydroxynonanoyl CoA + Nicotinamide adenine dinucleotide phosphate in the cytosol. 3R  3 Hydroxyacyl CoANADP oxidoreductase, encoded by k79_115_44.
- 3 Oxophenyldecanoyl CoA + H+ + Nicotinamide adenine dinucleotide phosphate - reduced <-> 3 Hydroxyphenyldecanoyl CoA + Nicotinamide adenine dinucleotide phosphate in the cytosol. R  Hydroxyacyl CoANADP oxidoreductase, encoded by k79_115_44.
- 3 Oxophenylbutanoyl CoA + H+ + Nicotinamide adenine dinucleotide phosphate - reduced <-> 3 Hydroxyphenylbutanoyl CoA + Nicotinamide adenine dinucleotide phosphate in the cytosol. R  Hydroxyacyl CoANADP oxidoreductase, encoded by k79_115_44.
- 3 Oxophenylpentanoyl CoA + H+ + Nicotinamide adenine dinucleotide phosphate - reduced <-> 3 Hydroxyphenylpentanoyl CoA + Nicotinamide adenine dinucleotide phosphate in the cytosol. R  Hydroxyacyl CoANADP oxidoreductase, encoded by k79_115_44.
- 3 Oxophenylhexanoyl CoA + H+ + Nicotinamide adenine dinucleotide phosphate - reduced <-> 3 Hydroxyphenylhexanoyl CoA + Nicotinamide adenine dinucleotide phosphate in the cytosol. R  Hydroxyacyl CoANADP oxidoreductase, encoded by k79_115_44.
- 3 Oxophenylheptanoyl CoA + H+ + Nicotinamide adenine dinucleotide phosphate - reduced <-> 3 Hydroxyphenylheptanoyl CoA + Nicotinamide adenine dinucleotide phosphate in the cytosol. R  Hydroxyacyl CoANADP oxidoreductase, encoded by k79_115_44.
- 3 Oxophenyloctanoyl CoA + H+ + Nicotinamide adenine dinucleotide phosphate - reduced <-> 3 Hydroxyphenyloctanoyl CoA + Nicotinamide adenine dinucleotide phosphate in the cytosol. R  Hydroxyacyl CoANADP oxidoreductase, encoded by k79_115_44.
- 3 Oxophenylnonanoyl CoA + H+ + Nicotinamide adenine dinucleotide phosphate - reduced <-> 3 Hydroxyphenylnonanoyl CoA + Nicotinamide adenine dinucleotide phosphate in the cytosol. R  Hydroxyacyl CoANADP oxidoreductase, encoded by k79_115_44.
- 3 Oxo 6 acetylthiohexanoyl CoA + H+ + Nicotinamide adenine dinucleotide phosphate - reduced <-> 3 Hydroxy 6 acetylthiohexanoyl CoA + Nicotinamide adenine dinucleotide phosphate in the cytosol. R  Hydroxyacyl CoANADP oxidoreductase, encoded by k79_115_44.